Path2Models BMID000000140371: Fluorobenzoate degradation
Organism: Nostoc punctiforme (strain ATCC 29133 / PCC 73102)
2 reactions and 4 genes.
The model assigns no subsystems; reactions are grouped by the KEGG pathway of their KEGG reaction, so a group may be only a fragment of its pathway. Arrows are two-way because the pipeline did not curate directions.

- H2O + 4-Fluoromuconolactone ⇌ 2 H(+) + maleylacetate + fluoride in the intracellular. 4-fluoromuconolactone lactonohydrolase (EC 3.1.1.45), encoded by Npun_F0855 or Npun_F1215 or Npun_F1319 or Npun_R4685.
- H2O + 5-Fluoromuconolactone ⇌ 2 H(+) + maleylacetate + fluoride in the intracellular. 5-fluoromuconolactone lactonohydrolase (EC 3.1.1.45), encoded by Npun_F0855 or Npun_F1215 or Npun_F1319 or Npun_R4685.